Selenoamino acid metabolism in an organism or community that the file does not name
Subsystem of SRR9275336.asm1 (Gibbons-Lab/2021_microbiome_course_data), a genome-scale metabolic model of an organism or community that the file does not name. It holds 4 reactions and 2 genes.
The model file names no subsystems; reactions are grouped by the subsystem or pathway that their identifiers have in BiGG, VMH, KEGG or MetaCyc, so a group may be only a fragment of its pathway.

- ATP + H+ + Selenate => Adenylylselenate + Diphosphate in the cytosol. Selenate adenylyltransferase (EC 2.7.7.4), no gene assigned.
- Adenylylselenate + ATP => 3'-Phosphoadenylylselenate + ADP + H+ in the cytosol. Adenylyl-selenate kinase (EC 2.7.1.25), no gene assigned.
- O-Acetyl-L-serine + Selenide => Acetate + Selenocysteine in the cytosol. O3-Acetyl-L-serine acetate-lyase (adding hydrogen sulfide), cytosol (EC 2.5.1.47), encoded by k141_66_15.
- NADPH + Selenocysteine => L-Alanine + NADP+ + Selenide in the cytosol. Selenocysteine lyase (nadph), encoded by k141_81_74.

Genes: k141_66_15, k141_81_74